One subsystem of Path2Models BMID000000142605, a genome-scale metabolic model of Helicobacter pylori Shi417: 20 reactions and 17 genes.
The model assigns no subsystems; reactions are grouped by the KEGG pathway of their KEGG reaction, so a group may be only a fragment of its pathway. Arrows are two-way because the pipeline did not curate directions.

reaction | equation | compartment | EC | gene rule | PMID
UDPglucose:lipopolysaccharide glucosyltransferase | UDP + D-glucosyllipopolysaccharide ⇌ 1-acyl-sn-glycero-3-phosphoserine + UDP-D-glucose(2-) | intracellular | 2.4.1.-, 2.4.1.58 | HPSH417_00785 or HPSH417_06875 | -
D-glycero-beta-D-manno-heptose-7-phosphate aldose-ketose-isomerase | sedoheptulose 7-phosphate(2-) ⇌ D-glycero-beta-D-manno-heptose 7-phosphate | intracellular | 5.3.1.28 | HPSH417_04180 | -
ATP:D-glycero-beta-D-manno-heptose 7-phosphate 1-phosphotransferase | H(+) + D-glycero-beta-D-manno-heptose 1,7-bisphosphate + ADP ⇌ D-glycero-beta-D-manno-heptose 7-phosphate + ATP | intracellular | 2.7.1.167 | HPSH417_04185 | -
D-glycero-beta-D-manno-heptose 1,7-bisphosphate 7-phosphohydrolase | D-glycero-beta-D-manno-heptose 1,7-bisphosphate + H2O ⇌ D-glycero-beta-D-manno-heptose 1-phosphate + phosphate | intracellular | 3.1.3.82 | HPSH417_04195 | -
ATP:D-glycero-beta-D-manno-heptose 1-phosphate adenylyltransferase | H(+) + D-glycero-beta-D-manno-heptose 1-phosphate + ATP ⇌ diphosphate(3-) + ADP-D-glycero-D-manno-heptose(2-) | intracellular | 2.7.7.70 | HPSH417_04185 | -
ADP-D-glycero-D-manno-heptose 6-epimerase | ADP-D-glycero-D-manno-heptose(2-) ⇌ ADP-L-glycero-beta-D-manno-heptose | intracellular | 5.1.3.20 | HPSH417_04190 | -
CTP:3-deoxy-D-manno-octulosonate cytidylyltransferase | H(+) + diphosphate(3-) + CMP-3-deoxy-D-manno-octulosonate ⇌ CTP(3-) + 3-deoxy-D-manno-octulosonate | intracellular | 2.7.7.38 | HPSH417_01160 | -
3-Deoxy-D-manno-octulosonate-8-phosphate 8-phosphohydrolase | phosphate + 3-deoxy-D-manno-octulosonate ⇌ 8-phosphonato-3-deoxy-D-manno-oct-2-ulosonate(3-) + H2O | intracellular | 3.1.3.45 | HPSH417_07965 | -
phosphoenolpyruvate:D-arabinose-5-phosphate C-(1-carboxyvinyl)transferase (phosphate-hydrolysing, 2-carboxy-2-oxoethyl-forming) | D-arabinose 5-phosphate + H2O + phosphoenolpyruvate ⇌ 8-phosphonato-3-deoxy-D-manno-oct-2-ulosonate(3-) + phosphate | intracellular | 2.5.1.55, 4.1.2.16 | HPSH417_00015 | -
R05146 | (KDO)2-(lauroyl)-lipid IVA + holo-[acyl-carrier protein] ⇌ a dodecanoyl-[acp] + (KDO)2-lipid IVA | intracellular | 2.3.1.- | HPSH417_01415 | -
CMP-3-deoxy-D-manno-oct-2-ulosonate:(KDO)-lipid IVA 3-deoxy-D-manno-oct-2-ulosonate transferase | H(+) + CMP + (KDO)2-lipid IVA ⇌ (KDO)-lipid IVA + CMP-3-deoxy-D-manno-octulosonate | intracellular | 2.4.99.13 | HPSH417_04665 | -
CMP-3-deoxy-D-manno-oct-2-ulosonate:lipid IVA 3-deoxy-D-manno-oct-2-ulosonate transferase | H(+) + (KDO)-lipid IVA + CMP ⇌ lipid IVA(4-) + CMP-3-deoxy-D-manno-octulosonate | intracellular | 2.4.99.12 | HPSH417_04665 | -
ATP:2,3,2',3'-tetrakis(3-hydroxytetradecanoyl)-D-glucosaminyl-beta-D-1,6-glucosaminyl-alpha-phosphate 4-O'-phosphotransferase | H(+) + lipid IVA(4-) + ADP ⇌ lipid A disaccharide + ATP | intracellular | 2.7.1.130 | HPSH417_01645 | -
UDP-2,3-bis(3-hydroxytetradecanoyl)glucosamine:2,3-bis-(3-hydroxytetradecanoyl)-alpha-D-glucosaminyl-1-phosphate 2,3-bis(3-hydroxytetradecanoyl)-glucosaminyltransferase | H(+) + lipid A disaccharide + UDP ⇌ UDP-2,3-bis(3-hydroxytetradecanoyl)-D-glucosamine(2-) + lipid X(2-) | intracellular | 2.4.1.182 | HPSH417_04230 | -
UDP-2,3-bis[(3R)-3-hydroxymyristoyl]-alpha-D-glucosamine 2,3-bis[(3R)-3-hydroxymyristoyl]-beta-D-glucosaminyl 1-phosphate phosphohydrolase | 2 H(+) + lipid X(2-) + UMP(2-) ⇌ UDP-2,3-bis(3-hydroxytetradecanoyl)-D-glucosamine(2-) + H2O | intracellular | 3.6.1.54 | HPSH417_04990 | -
(3R)-3-hydroxymyristoyl-[acyl-carrier protein]:UDP-3-O-[(3R)-3-hydroxymyristoyl]-alpha-D-glucosamine N-acetyltransferase | UDP-2,3-bis(3-hydroxytetradecanoyl)-D-glucosamine(2-) + holo-[acyl-carrier protein] ⇌ (3R)-3-Hydroxytetradecanoyl-[acyl-carrier protein] + UDP-3-O-[(3R)-3-hydroxytetradecanoyl]-D-glucosamine(1-) | intracellular | 2.3.1.191 | HPSH417_00980 | -
(R)-3-Hydroxytetradecanoly-[acyl-carrier-protein]:UDP-N-acetyl-glucosamine 3-O-(3-hydroxytetradecanoyl)transferase | UDP-3-O-[(3R)-3-hydroxytetradecanoyl]-N-acetyl-alpha-D-glucosamine + holo-[acyl-carrier protein] ⇌ (3R)-3-Hydroxytetradecanoyl-[acyl-carrier protein] + UDP-N-acetyl-alpha-D-glucosamine(2-) | intracellular | 2.3.1.129 | HPSH417_06760 | -
UDP-3-O-[(3R)-3-hydroxymyristoyl]-N-acetylglucosamine amidohydrolase | H2O + UDP-3-O-[(3R)-3-hydroxytetradecanoyl]-N-acetyl-alpha-D-glucosamine ⇌ UDP-3-O-[(3R)-3-hydroxytetradecanoyl]-D-glucosamine(1-) + acetate | intracellular | 3.5.1.108 | HPSH417_01980 | -
D-glycero-alpha-D-manno-heptose 1,7-bisphosphate 7-phosphohydrolase | H2O + D-glycero-alpha-D-manno-heptose 1,7-bisphosphate ⇌ D-glycero-alpha-D-manno-heptose 1-phosphate + phosphate | intracellular | 3.1.3.83 | HPSH417_04195 | -
D-glycero-alpha-D-manno-heptose 7-phosphate aldose-ketose-isomerase | sedoheptulose 7-phosphate(2-) ⇌ D-glycero-alpha-D-manno-heptose 7-phosphate | intracellular | 5.3.1.28 | HPSH417_04180 | -

Genes: HPSH417_01160, HPSH417_07965, HPSH417_01645, HPSH417_04230, HPSH417_00785, HPSH417_06875, HPSH417_04180, HPSH417_04195, HPSH417_04185, HPSH417_01415, HPSH417_04665, HPSH417_04190, HPSH417_04990, HPSH417_00015, HPSH417_00980, HPSH417_01980, HPSH417_06760

Subsystem: Lipopolysaccharide biosynthesis